One subsystem of The Consensus Genome-Scale Metabolic Model of Yeast (SysBioChalmers/MESBcourse), a genome-scale metabolic model of an organism or community that the file does not name: 18 reactions and 4 genes.

1. choline phosphate cytididyltransferase, EC 2.7.7.15
   choline phosphate + CTP + H+ => CDP-choline + diphosphate  (cytoplasm)
   Genes: COBRAProtein366 [PCT1]
   KEGG R01890

2. phosphoethanolamine cytidyltransferase, EC 2.7.7.14
   CTP + H+ + O-phosphoethanolamine => CDP-ethanolamine + diphosphate  (cytoplasm)
   Genes: COBRAProtein335 [ECT1]
   KEGG R02038

3. ethanolaminephosphotransferase (1-16:0, 2-16:1), ER membrane, EC 2.7.8.1, 2.7.8.2
   diglyceride (1-16:0, 2-16:1) + CDP-ethanolamine => H+ + CMP + phosphatidylethanolamine (1-16:0, 2-16:1)  (endoplasmic reticulum membrane)
   Genes: COBRAProtein418 [EPT1]
   Evidence: PMID 22345606

4. ethanolaminephosphotransferase (1-16:1, 2-16:1), ER membrane, EC 2.7.8.1, 2.7.8.2
   diglyceride (1-16:1, 2-16:1) + CDP-ethanolamine => H+ + CMP + phosphatidylethanolamine (1-16:1, 2-16:1)  (endoplasmic reticulum membrane)
   Genes: COBRAProtein418 [EPT1]
   Evidence: PMID 22345606

5. ethanolaminephosphotransferase (1-18:0, 2-16:1), ER membrane, EC 2.7.8.1, 2.7.8.2
   diglyceride (1-18:0, 2-16:1) + CDP-ethanolamine => H+ + CMP + phosphatidylethanolamine (1-18:0, 2-16:1)  (endoplasmic reticulum membrane)
   Genes: COBRAProtein418 [EPT1]
   Evidence: PMID 22345606

6. ethanolaminephosphotransferase (1-18:1, 2-16:1), ER membrane, EC 2.7.8.1, 2.7.8.2
   diglyceride (1-18:1, 2-16:1) + CDP-ethanolamine => H+ + CMP + phosphatidylethanolamine (1-18:1, 2-16:1)  (endoplasmic reticulum membrane)
   Genes: COBRAProtein418 [EPT1]
   Evidence: PMID 22345606

7. ethanolaminephosphotransferase (1-16:0, 2-18:1), ER membrane, EC 2.7.8.1, 2.7.8.2
   diglyceride (1-16:0, 2-18:1) + CDP-ethanolamine => H+ + CMP + phosphatidylethanolamine (1-16:0, 2-18:1)  (endoplasmic reticulum membrane)
   Genes: COBRAProtein418 [EPT1]
   Evidence: PMID 22345606

8. ethanolaminephosphotransferase (1-16:1, 2-18:1), ER membrane, EC 2.7.8.1, 2.7.8.2
   diglyceride (1-16:1, 2-18:1) + CDP-ethanolamine => H+ + CMP + phosphatidylethanolamine (1-16:1, 2-18:1)  (endoplasmic reticulum membrane)
   Genes: COBRAProtein418 [EPT1]
   Evidence: PMID 22345606

9. ethanolaminephosphotransferase (1-18:0, 2-18:1), ER membrane, EC 2.7.8.1, 2.7.8.2
   diglyceride (1-18:0, 2-18:1) + CDP-ethanolamine => H+ + CMP + phosphatidylethanolamine (1-18:0, 2-18:1)  (endoplasmic reticulum membrane)
   Genes: COBRAProtein418 [EPT1]
   Evidence: PMID 22345606

10. ethanolaminephosphotransferase (1-18:1, 2-18:1), ER membrane, EC 2.7.8.1, 2.7.8.2
   diglyceride (1-18:1, 2-18:1) + CDP-ethanolamine => H+ + CMP + phosphatidylethanolamine (1-18:1, 2-18:1)  (endoplasmic reticulum membrane)
   Genes: COBRAProtein418 [EPT1]
   Evidence: PMID 22345606

11. cholinephosphotransferase (1-16:0, 2-16:1), ER membrane, EC 2.7.8.1, 2.7.8.2
   diglyceride (1-16:0, 2-16:1) + CDP-choline => H+ + CMP + phosphatidylcholine (1-16:0, 2-16:1)  (endoplasmic reticulum membrane)
   Genes: COBRAProtein418 [EPT1] or COBRAProtein729 [CPT1]
   Evidence: PMID 22345606

12. cholinephosphotransferase (1-16:1, 2-16:1), ER membrane, EC 2.7.8.1, 2.7.8.2
   diglyceride (1-16:1, 2-16:1) + CDP-choline => H+ + CMP + phosphatidylcholine (1-16:1, 2-16:1)  (endoplasmic reticulum membrane)
   Genes: COBRAProtein418 [EPT1] or COBRAProtein729 [CPT1]
   Evidence: PMID 22345606

13. cholinephosphotransferase (1-18:0, 2-16:1), ER membrane, EC 2.7.8.1, 2.7.8.2
   diglyceride (1-18:0, 2-16:1) + CDP-choline => H+ + CMP + phosphatidylcholine (1-18:0, 2-16:1)  (endoplasmic reticulum membrane)
   Genes: COBRAProtein418 [EPT1] or COBRAProtein729 [CPT1]
   Evidence: PMID 22345606

14. cholinephosphotransferase (1-18:1, 2-16:1), ER membrane, EC 2.7.8.1, 2.7.8.2
   diglyceride (1-18:1, 2-16:1) + CDP-choline => H+ + CMP + phosphatidylcholine (1-18:1, 2-16:1)  (endoplasmic reticulum membrane)
   Genes: COBRAProtein418 [EPT1] or COBRAProtein729 [CPT1]
   Evidence: PMID 22345606

15. cholinephosphotransferase (1-16:0, 2-18:1), ER membrane, EC 2.7.8.1, 2.7.8.2
   diglyceride (1-16:0, 2-18:1) + CDP-choline => H+ + CMP + phosphatidylcholine (1-16:0, 2-18:1)  (endoplasmic reticulum membrane)
   Genes: COBRAProtein418 [EPT1] or COBRAProtein729 [CPT1]
   Evidence: PMID 22345606

16. cholinephosphotransferase (1-16:1, 2-18:1), ER membrane, EC 2.7.8.1, 2.7.8.2
   diglyceride (1-16:1, 2-18:1) + CDP-choline => H+ + CMP + phosphatidylcholine (1-16:1, 2-18:1)  (endoplasmic reticulum membrane)
   Genes: COBRAProtein418 [EPT1] or COBRAProtein729 [CPT1]
   Evidence: PMID 22345606

17. cholinephosphotransferase (1-18:0, 2-18:1), ER membrane, EC 2.7.8.1, 2.7.8.2
   diglyceride (1-18:0, 2-18:1) + CDP-choline => H+ + CMP + phosphatidylcholine (1-18:0, 2-18:1)  (endoplasmic reticulum membrane)
   Genes: COBRAProtein418 [EPT1] or COBRAProtein729 [CPT1]
   Evidence: PMID 22345606

18. cholinephosphotransferase (1-18:1, 2-18:1), ER membrane, EC 2.7.8.1, 2.7.8.2
   diglyceride (1-18:1, 2-18:1) + CDP-choline => H+ + CMP + phosphatidylcholine (1-18:1, 2-18:1)  (endoplasmic reticulum membrane)
   Genes: COBRAProtein418 [EPT1] or COBRAProtein729 [CPT1]
   Evidence: PMID 22345606

Genes: COBRAProtein366, COBRAProtein335, COBRAProtein418, COBRAProtein729

Subsystem: Phosphonate and phosphinate metabolism